One subsystem of Corynebacterium_ureicelerivorans (opencobra/cobratoolbox), a genome-scale metabolic model of Corynebacterium ureicelerivorans: 5 reactions and 7 genes.

reaction | equation | compartment | EC | gene rule | PMID
oxaloacetate decarboxylase | proton + Oxaloacetate => carbon dioxide + pyruvate | cytosol | 1.1.1.38, 1.1.1.40, 4.1.1.3 | g.244935.CDS.352 | -
D-Glyceraldehyde:NAD+ oxidoreductase Glycerolipid metabolism EC:1.2.1.3 | Water + Nicotinamide adenine dinucleotide + D-Glyceraldehyde <=> 2 proton + Nicotinamide adenine dinucleotide - reduced + D-glycerate | cytosol | - | g.244935.CDS.1600 or g.244935.CDS.1446 or g.244935.CDS.156 | -
ATP:(R)-glycerate 3-phosphotransferase Glycine, serine and threonine metabolism EC:2.7.1.31 | ATP + D-glycerate => proton + ADP + 3-Phospho-D-glycerate | cytosol | - | g.244935.CDS.1935 or g.244935.CDS.1070 | -
Isocitrate:NADP+ oxidoreductase (decarboxylating) Citrate cycle (TCA cycle) EC:1.1.1.42 | Nicotinamide adenine dinucleotide phosphate + Isocitrate <=> proton + Nicotinamide adenine dinucleotide phosphate - reduced + oxalatosuccinate(3-) | cytosol | 1.1.1.42 | g.244935.CDS.839 | -
Oxalosuccinate:NADP+ oxidoreductase (decarboxylating) Citrate cycle (TCA cycle) EC:1.1.1.42 | proton + oxalatosuccinate(3-) => 2-Oxoglutarate + carbon dioxide | cytosol | 1.1.1.42 | g.244935.CDS.839 | -

Subsystem: Unassigned